Membrane Lipid Metabolism in an organism or community that the file does not name
Subsystem of ST32116_grampos_2022gapclosed (jeremymchacon/comets_protocols), a genome-scale metabolic model of an organism or community that the file does not name. It holds 57 reactions and 43 genes.
The model file names no subsystems; reactions are grouped by the subsystem or pathway that their identifiers have in BiGG, VMH, KEGG or MetaCyc, so a group may be only a fragment of its pathway.

1. Acyl-CoA dehydrogenase (butanoyl-CoA), EC 1.3.99.3
   Butanoyl-CoA + Flavin adenine dinucleotide oxidized <-> Crotonoyl-CoA + Flavin adenine dinucleotide reduced  (cytosol)
   Genes: G_ST2774270782 or ST2774271499 or ST2774271806 or ST2774272723 or ST2774273310 or ST2774273370 or ST2774275199 or ST2774275531

2. 3-hydroxyacyl-CoA dehydratase (3-hydroxybutanoyl-CoA), EC 4.2.1.55
   (S)-3-Hydroxybutanoyl-CoA <-> Crotonoyl-CoA + H2O  (cytosol)
   Genes: G_ST2774270755 or ST2774273902 or ST2774274277 or ST2774274764 or ST2774275246 or ST2774275651

3. Acyl-CoA dehydrogenase (hexanoyl-CoA), EC 1.3.99.3
   Flavin adenine dinucleotide oxidized + Hexanoyl-CoA (n-C6:0CoA) <-> Flavin adenine dinucleotide reduced + Trans-Hex-2-enoyl-CoA  (cytosol)
   Genes: G_ST2774270782 or ST2774271499 or ST2774271806 or ST2774272723 or ST2774273310 or ST2774273370 or ST2774275199 or ST2774275531

4. 3-hydroxyacyl-CoA dehydratase (3-hydroxyhexanoyl-CoA), EC 4.2.1.74
   (S)-3-Hydroxyhexanoyl-CoA <-> H2O + Trans-Hex-2-enoyl-CoA  (cytosol)
   Genes: G_ST2774270755 or ST2774271643 or ST2774273902 or ST2774274277 or ST2774274764 or ST2774275246 or ST2774275651

5. Acyl-CoA dehydrogenase (octanoyl-CoA), EC 1.3.99.3
   Flavin adenine dinucleotide oxidized + Octanoyl-CoA (n-C8:0CoA) <-> Flavin adenine dinucleotide reduced + Trans-Oct-2-enoyl-CoA  (cytosol)
   Genes: G_ST2774270782 or ST2774271499 or ST2774271806 or ST2774272723 or ST2774273310 or ST2774273370 or ST2774275199

6. 3-hydroxyacyl-CoA dehydratase (3-hydroxyoctanoyl-CoA), EC 4.2.1.74
   (S)-3-Hydroxyoctanoyl-CoA <-> H2O + Trans-Oct-2-enoyl-CoA  (cytosol)
   Genes: G_ST2774270755 or ST2774271643 or ST2774273902 or ST2774274277 or ST2774274764 or ST2774275246 or ST2774275651

7. Acyl-CoA dehydrogenase (dodecanoyl-CoA), EC 1.3.99.3
   Dodecanoyl-CoA (n-C12:0CoA) + Flavin adenine dinucleotide oxidized -> Trans-Dodec-2-enoyl-CoA + Flavin adenine dinucleotide reduced  (cytosol)
   Genes: G_ST2774270782 or ST2774271499 or ST2774271806 or ST2774272723 or ST2774273310 or ST2774273370 or ST2774275199

8. 3-hydroxyacyl-CoA dehydratase (3-hydroxydodecanoyl-CoA), EC 4.2.1.74
   (S)-3-Hydroxydodecanoyl-CoA <-> Trans-Dodec-2-enoyl-CoA + H2O  (cytosol)
   Genes: G_ST2774270755 or ST2774273902 or ST2774274764 or ST2774275246 or ST2774275651

9. Acyl-CoA dehydrogenase (tetradecanoyl-CoA), EC 1.3.99.3
   Flavin adenine dinucleotide oxidized + Tetradecanoyl-CoA (n-C14:0CoA) <-> Flavin adenine dinucleotide reduced + Trans-Tetradec-2-enoyl-CoA  (cytosol)
   Genes: G_ST2774270782 or ST2774271499 or ST2774271806 or ST2774272723 or ST2774273310 or ST2774273370 or ST2774275199

10. 3-cis-2-trans-enoyl-CoA isomerase, EC 5.3.3.8
   Tetradecenoyl-CoA (n-C14:1CoA) <-> Trans-Tetradec-2-enoyl-CoA  (cytosol)
   Genes: G_ST2774270755 or ST2774273902 or ST2774274764 or ST2774275651

11. 3-hydroxyacyl-CoA dehydratase (3-hydroxytetradecanoyl-CoA), EC 4.2.1.74
   (S)-3-Hydroxytetradecanoyl-CoA <-> H2O + Trans-Tetradec-2-enoyl-CoA  (cytosol)
   Genes: G_ST2774270755 or ST2774271643 or ST2774273902 or ST2774274277 or ST2774274764 or ST2774275246 or ST2774275651

12. Acyl-CoA dehydrogenase (octadecanoyl-CoA)
   Flavin adenine dinucleotide oxidized + Stearoyl-CoA (n-C18:0CoA) <-> Flavin adenine dinucleotide reduced + Trans-Octadec-2-enoyl-CoA  (cytosol)
   Genes: G_ST2774270782 or ST2774271499 or ST2774271806 or ST2774272723 or ST2774273310 or ST2774273370 or ST2774275199

13. 3-cis-2-trans-enoyl-CoA isomerase, EC 5.3.3.8
   Octadecenoyl-CoA (n-C18:1CoA) <-> Trans-Octadec-2-enoyl-CoA  (cytosol)
   Genes: G_ST2774270755 or ST2774273902 or ST2774274764 or ST2774275651

14. 3-hydroxyacyl-CoA dehydratase (3-hydroxyoctadecanoyl-CoA), EC 4.2.1.134
   (S)-3-Hydroxyoctadecanoyl-CoA <-> H2O + Trans-Octadec-2-enoyl-CoA  (cytosol)
   Genes: G_ST2774270755 or ST2774273902 or ST2774274764 or ST2774275246 or ST2774275651

15. 3-cis-2-trans-enoyl-CoA isomerase, EC 5.3.3.8
   Hexadecenoyl-CoA (n-C16:1CoA) <-> Trans-Hexadec-2-enoyl-CoA  (cytosol)
   Genes: G_ST2774270755 or ST2774273902 or ST2774274764 or ST2774275651

16. Acyl-CoA dehydrogenase (hexadecanoyl-CoA), EC 1.3.99.3
   Flavin adenine dinucleotide oxidized + Palmitoyl-CoA (n-C16:0CoA) <-> Flavin adenine dinucleotide reduced + Trans-Hexadec-2-enoyl-CoA  (cytosol)
   Genes: G_ST2774270782 or ST2774271499 or ST2774271806 or ST2774272723 or ST2774273310 or ST2774273370 or ST2774275199

17. 3-hydroxyacyl-CoA dehydratase (3-hydroxyhexadecanoyl-CoA), EC 4.2.1.74
   (S)-3-Hydroxyhexadecanoyl-CoA <-> H2O + Trans-Hexadec-2-enoyl-CoA  (cytosol)
   Genes: G_ST2774270755 or ST2774271643 or ST2774273902 or ST2774274277 or ST2774274764 or ST2774275246 or ST2774275651

18. Acetyl-CoA C-acetyltransferase, EC 2.3.1.9
   2 Acetyl-CoA <-> Acetoacetyl-CoA + Coenzyme A  (cytosol)
   Genes: G_ST2774272104 or ST2774272134 or ST2774272746 or ST2774274699 or ST2774275631 or ST2774275910

19. 3-hydroxyacyl-CoA dehydrogenase (acetoacetyl-CoA), EC 1.1.1.35
   Acetoacetyl-CoA + H+ + Nicotinamide adenine dinucleotide - reduced <-> (S)-3-Hydroxybutanoyl-CoA + Nicotinamide adenine dinucleotide  (cytosol)
   Genes: G_ST2774274684 or ST2774275246 or ST2774275537

20. 3-hydroxyacyl-CoA dehydrogenase (acetoacetyl-CoA), EC 1.1.1.35
   (S)-3-Hydroxybutanoyl-CoA + Nicotinamide adenine dinucleotide -> Acetoacetyl-CoA + H+ + Nicotinamide adenine dinucleotide - reduced  (cytosol)
   Genes: ST2774275246

21. 3-ketoacyl-CoA thiolase, EC 2.3.1.9
   Acetoacetyl-CoA + Coenzyme A -> 2 Acetyl-CoA  (cytosol)
   Genes: G_ST2774272746 or ST2774275247

22. Acetyl-CoA C-acyltransferase (butanoyl-CoA) (r), EC 2.3.1.9
   Acetyl-CoA + Butanoyl-CoA <-> 3-Oxohexanoyl-CoA + Coenzyme A  (cytosol)
   Genes: G_ST2774272134 or ST2774272746 or ST2774275631

23. 3-hydroxyacyl-CoA dehydrogenase (3-oxohexanoyl-CoA), EC 1.1.1.35
   3-Oxohexanoyl-CoA + H+ + Nicotinamide adenine dinucleotide - reduced <-> (S)-3-Hydroxyhexanoyl-CoA + Nicotinamide adenine dinucleotide  (cytosol)
   Genes: G_ST2774274684 or ST2774275246 or ST2774275537

24. 3-hydroxyacyl-CoA dehydrogenase (3-oxohexanoyl-CoA), EC 1.1.1.35
   (S)-3-Hydroxyhexanoyl-CoA + Nicotinamide adenine dinucleotide -> 3-Oxohexanoyl-CoA + H+ + Nicotinamide adenine dinucleotide - reduced  (cytosol)
   Genes: ST2774275246

25. Acetyl-CoA C-acyltransferase (hexanoyl-CoA) (r), EC 2.3.1.9
   Acetyl-CoA + Hexanoyl-CoA (n-C6:0CoA) <-> 3-Oxooctanoyl-CoA + Coenzyme A  (cytosol)
   Genes: G_ST2774272134 or ST2774272746 or ST2774275631

26. 3-hydroxyacyl-CoA dehydrogenase (3-oxooctanoyl-CoA), EC 1.1.1.35
   3-Oxooctanoyl-CoA + H+ + Nicotinamide adenine dinucleotide - reduced <-> (S)-3-Hydroxyoctanoyl-CoA + Nicotinamide adenine dinucleotide  (cytosol)
   Genes: G_ST2774274684 or ST2774275246 or ST2774275537

27. 3-hydroxyacyl-CoA dehydrogenase (3-oxooctanoyl-CoA), EC 1.1.1.35
   (S)-3-Hydroxyoctanoyl-CoA + Nicotinamide adenine dinucleotide -> 3-Oxooctanoyl-CoA + H+ + Nicotinamide adenine dinucleotide - reduced  (cytosol)
   Genes: ST2774275246

28. Acetyl-CoA C-acyltransferase (octanoyl-CoA) (r), EC 2.3.1.9
   Acetyl-CoA + Octanoyl-CoA (n-C8:0CoA) <-> 3-Oxodecanoyl-CoA + Coenzyme A  (cytosol)
   Genes: G_ST2774272134 or ST2774272746 or ST2774275631

29. 3-hydroxyacyl-CoA dehydrogenase (3-oxodecanoyl-CoA), EC 1.1.1.35
   3-Oxodecanoyl-CoA + H+ + Nicotinamide adenine dinucleotide - reduced <-> (S)-3-Hydroxydecanoyl-CoA + Nicotinamide adenine dinucleotide  (cytosol)
   Genes: G_ST2774274684 or ST2774275246 or ST2774275537

30. 3-hydroxyacyl-CoA dehydratase (3-hydroxydecanoyl-CoA), EC 4.2.1.74
   (S)-3-Hydroxydecanoyl-CoA <-> Trans-Dec-2-enoyl-CoA + H2O  (cytosol)
   Genes: G_ST2774270755 or ST2774271643 or ST2774273902 or ST2774274277 or ST2774274764 or ST2774275246 or ST2774275651

31. Acyl-CoA dehydrogenase (decanoyl-CoA), EC 1.3.99.3
   Decanoyl-CoA (n-C10:0CoA) + Flavin adenine dinucleotide oxidized <-> Trans-Dec-2-enoyl-CoA + Flavin adenine dinucleotide reduced  (cytosol)
   Genes: G_ST2774270782 or ST2774271499 or ST2774271806 or ST2774272723 or ST2774273310 or ST2774273370 or ST2774275199

32. 3-hydroxyacyl-CoA dehydrogenase (3-oxodecanoyl-CoA), EC 1.1.1.35
   (S)-3-Hydroxydecanoyl-CoA + Nicotinamide adenine dinucleotide -> 3-Oxodecanoyl-CoA + H+ + Nicotinamide adenine dinucleotide - reduced  (cytosol)
   Genes: ST2774275246

33. Acetyl-CoA C-acyltransferase (dodecanoyl-CoA) (r), EC 2.3.1.9
   Acetyl-CoA + Dodecanoyl-CoA (n-C12:0CoA) <-> 3-Oxotetradecanoyl-CoA + Coenzyme A  (cytosol)
   Genes: G_ST2774272134 or ST2774272746 or ST2774275631

34. 3-hydroxyacyl-CoA dehydrogenase (3-oxotetradecanoyl-CoA), EC 1.1.1.35
   3-Oxotetradecanoyl-CoA + H+ + Nicotinamide adenine dinucleotide - reduced <-> (S)-3-Hydroxytetradecanoyl-CoA + Nicotinamide adenine dinucleotide  (cytosol)
   Genes: G_ST2774274684 or ST2774275246 or ST2774275537

35. 3-hydroxyacyl-CoA dehydrogenase (3-oxotetradecanoyl-CoA), EC 1.1.1.35
   (S)-3-Hydroxytetradecanoyl-CoA + Nicotinamide adenine dinucleotide -> 3-Oxotetradecanoyl-CoA + H+ + Nicotinamide adenine dinucleotide - reduced  (cytosol)
   Genes: ST2774275246

36. Acetyl-CoA C-acyltransferase (tetradecanoyl-CoA) (r), EC 2.3.1.9
   Acetyl-CoA + Tetradecanoyl-CoA (n-C14:0CoA) <-> 3-Oxohexadecanoyl-CoA + Coenzyme A  (cytosol)
   Genes: G_ST2774272134 or ST2774272746 or ST2774275631

37. 3-hydroxyacyl-CoA dehydrogenase (3-oxohexadecanoyl-CoA), EC 1.1.1.35
   3-Oxohexadecanoyl-CoA + H+ + Nicotinamide adenine dinucleotide - reduced <-> (S)-3-Hydroxyhexadecanoyl-CoA + Nicotinamide adenine dinucleotide  (cytosol)
   Genes: G_ST2774274684 or ST2774275246 or ST2774275537

38. 3-hydroxyacyl-CoA dehydrogenase (3-oxohexadecanoyl-CoA), EC 1.1.1.35
   (S)-3-Hydroxyhexadecanoyl-CoA + Nicotinamide adenine dinucleotide -> 3-Oxohexadecanoyl-CoA + H+ + Nicotinamide adenine dinucleotide - reduced  (cytosol)
   Genes: ST2774275246

39. Acetyl-CoA acyltransferase (hexadecanoyl-CoA), (r)
   3-Oxooctadecanoyl-CoA + Coenzyme A <-> Acetyl-CoA + Palmitoyl-CoA (n-C16:0CoA)  (cytosol)
   Genes: G_ST2774272134 or ST2774272746 or ST2774275247 or ST2774275631

40. Acetyl-CoA carboxylase, EC 6.4.1.2
   Acetyl-CoA + ATP + Bicarbonate -> ADP + H+ + Malonyl-CoA + Phosphate  (cytosol)
   Genes: G_ST2774274274 or ST2774274849 or (G_ST2774272217 and ST2774274274)

41. Malonyl-CoA-ACP transacylase, EC 2.3.1.86
   Acyl carrier protein + Malonyl-CoA <-> Coenzyme A + Malonyl-[acyl-carrier protein]  (cytosol)
   Genes: G_ST2774272193 or ST2774272195 or ST2774274049 or ST2774276511 or (G_ST2774272195 and ST2774276511)

42. Fatty acid biosynthesis (n-C12:0)
   Acetoacetyl-ACP + 14 H+ + 4 Malonyl-[acyl-carrier protein] + 10 Nicotinamide adenine dinucleotide phosphate - reduced -> 4 Acyl carrier protein + 4 CO2 + Dodecanoyl-ACP (n-C12:0ACP) + 5 H2O + 10 Nicotinamide adenine dinucleotide phosphate  (cytosol)
   Genes: G_ST2774276532 or (G_ST2774272196 and ST2774276532)

43. Acetyl-CoA ACP transacylase, EC 2.3.1.86
   Acyl carrier protein + Acetyl-CoA <-> Acetyl-ACP + Coenzyme A  (cytosol)
   Genes: G_ST2774269728 or ST2774272196 or ST2774272228 or ST2774274049 or ST2774275577 or (G_ST2774269728 and ST2774272195) or (G_ST2774272195 and ST2774275577)

44. Beta-ketoacyl-ACP synthase, EC 2.3.1.86
   Acetyl-ACP + H+ + Malonyl-[acyl-carrier protein] -> Acyl carrier protein + Acetoacetyl-ACP + CO2  (cytosol)
   Genes: G_ST2774269728 or ST2774272196 or ST2774272228

45. Fatty acid biosynthesis (n-C14:0)
   Acetoacetyl-ACP + 17 H+ + 5 Malonyl-[acyl-carrier protein] + 12 Nicotinamide adenine dinucleotide phosphate - reduced -> 5 Acyl carrier protein + 5 CO2 + 6 H2O + Myristoyl-ACP (n-C14:0ACP) + 12 Nicotinamide adenine dinucleotide phosphate  (cytosol)
   Genes: G_ST2774276532 or (G_ST2774272196 and ST2774276532)

46. Fatty acid biosynthesis (n-C14:1)
   Acetoacetyl-ACP + 16 H+ + 5 Malonyl-[acyl-carrier protein] + 11 Nicotinamide adenine dinucleotide phosphate - reduced -> 5 Acyl carrier protein + 5 CO2 + 6 H2O + 11 Nicotinamide adenine dinucleotide phosphate + Cis-tetradec-7-enoyl-[acyl-carrier protein] (n-C14:1)  (cytosol)
   Genes: ST2774276532

47. Fatty acid biosynthesis (n-C16:0)
   Acetoacetyl-ACP + 20 H+ + 6 Malonyl-[acyl-carrier protein] + 14 Nicotinamide adenine dinucleotide phosphate - reduced -> 6 Acyl carrier protein + 6 CO2 + 7 H2O + 14 Nicotinamide adenine dinucleotide phosphate + Palmitoyl-ACP (n-C16:0ACP)  (cytosol)
   Genes: G_ST2774276532 or (G_ST2774272196 and ST2774276532)

48. Fatty acid biosynthesis (n-C16:1)
   Acetoacetyl-ACP + 19 H+ + 6 Malonyl-[acyl-carrier protein] + 13 Nicotinamide adenine dinucleotide phosphate - reduced -> 6 Acyl carrier protein + 6 CO2 + 7 H2O + Cis-hexadec-9-enoyl-[acyl-carrier protein] (n-C16:1) + 13 Nicotinamide adenine dinucleotide phosphate  (cytosol)
   Genes: ST2774276532

49. Fatty acid biosynthesis (n-C18:1)
   Acetoacetyl-ACP + 22 H+ + 7 Malonyl-[acyl-carrier protein] + 15 Nicotinamide adenine dinucleotide phosphate - reduced -> 7 Acyl carrier protein + 7 CO2 + 8 H2O + 15 Nicotinamide adenine dinucleotide phosphate + Cis-octadec-11-enoyl-[acyl-carrier protein] (n-C18:1)  (cytosol)
   Genes: G_ST2774272196 and ST2774276532

50. 3-hydroxy-myristoyl-ACP synthesis
   Dodecanoyl-ACP (n-C12:0ACP) + 2 H+ + Malonyl-[acyl-carrier protein] + Nicotinamide adenine dinucleotide phosphate - reduced -> (R)-3-Hydroxytetradecanoyl-[acyl-carrier protein] + Acyl carrier protein + CO2 + Nicotinamide adenine dinucleotide phosphate  (cytosol)
   Genes: G_ST2774272196 or ST2774276532 or (G_ST2774271412 and ST2774272196) or (G_ST2774272196 and ST2774276532)

51. Beta-ketoacyl-ACP synthase (2), EC 2.3.1.180
   Acetyl-CoA + H+ + Malonyl-[acyl-carrier protein] -> Acetoacetyl-ACP + CO2 + Coenzyme A  (cytosol)
   Genes: G_ST2774269728 or ST2774272196 or ST2774272228 or ST2774275577

52. Malonyl-ACP decarboxylase, EC 4.1.1.87
   H+ + Malonyl-[acyl-carrier protein] -> Acetyl-ACP + CO2  (cytosol)
   Genes: G_ST2774269728 or ST2774272196 or ST2774272228

53. Acetyl-CoA C-acyltransferase (decanoyl-CoA) (r), EC 2.3.1.9
   3-Oxododecanoyl-CoA + Coenzyme A -> Acetyl-CoA + Decanoyl-CoA (n-C10:0CoA)  (cytosol)
   Genes: G_ST2774272134 or ST2774272746 or ST2774275631

54. 3-hydroxyacyl-CoA dehydrogenase (3-oxododecanoyl-CoA), EC 1.1.1.35
   3-Oxododecanoyl-CoA + H+ + Nicotinamide adenine dinucleotide - reduced <-> (S)-3-Hydroxydodecanoyl-CoA + Nicotinamide adenine dinucleotide  (cytosol)
   Genes: G_ST2774274684 or ST2774275246 or ST2774275537

55. 3-hydroxyacyl-CoA dehydrogenase (3-oxododecanoyl-CoA), EC 1.1.1.35
   (S)-3-Hydroxydodecanoyl-CoA + Nicotinamide adenine dinucleotide -> 3-Oxododecanoyl-CoA + H+ + Nicotinamide adenine dinucleotide - reduced  (cytosol)
   Genes: ST2774275246

56. 3-hydroxyacyl-CoA dehydrogenase (3-oxooctadecanoyl-CoA), peroxisomal, EC 1.1.1.35
   3-Oxooctadecanoyl-CoA + H+ + Nicotinamide adenine dinucleotide - reduced <-> (S)-3-Hydroxyoctadecanoyl-CoA + Nicotinamide adenine dinucleotide  (cytosol)
   Genes: G_ST2774274684 or ST2774275246 or ST2774275537

57. 3-hydroxyacyl-CoA dehydrogenase (3-oxooctadecanoyl-CoA), EC 1.1.1.35
   (S)-3-Hydroxyoctadecanoyl-CoA + Nicotinamide adenine dinucleotide -> 3-Oxooctadecanoyl-CoA + H+ + Nicotinamide adenine dinucleotide - reduced  (cytosol)
   Genes: ST2774275246

Genes: G_ST2774272104, ST2774272134, ST2774272746, ST2774274699, ST2774275631, ST2774275910, G_ST2774272134, ST2774275247, G_ST2774274274, ST2774274849, G_ST2774272217, ST2774274274, G_ST2774270782, ST2774271499, ST2774271806, ST2774272723, ST2774273310, ST2774273370, ST2774275199, ST2774275531, G_ST2774269728, ST2774272196, ST2774272228, ST2774274049, ST2774275577, ST2774272195, G_ST2774272195, G_ST2774276532, G_ST2774272196, ST2774276532, G_ST2774270755, ST2774273902, ST2774274764, ST2774275651, ST2774274277, ST2774275246, ST2774271643, G_ST2774274684, ST2774275537, G_ST2774271412, G_ST2774272746, G_ST2774272193, ST2774276511